models (egreen18/LrGG_GEM): genome-scale metabolic model of an organism or community that the file does not name
File models.mat in the GitHub repository egreen18/LrGG_GEM.

The model has 678 reactions, 710 metabolites and 289 genes. Metabolites by compartment: cytosol 651, extracellular space 59.
The model file names no subsystems; reactions are grouped by the subsystem or pathway that their identifiers have in BiGG, VMH, KEGG or MetaCyc, so a group may be only a fragment of its pathway.

Subsystems (reactions, genes):
- Reactions with no subsystem: 220, 60
- Exchange and demand reactions: 61, 0
- Transport: 59, 11
- Pyrimidine metabolism: 42, 30
- Purine metabolism: 38, 27
- Lipopolysaccharide biosynthesis: 16, 0
- Porphyrin and chlorophyll metabolism: 15, 1
- Ubiquinone and other terpenoid-quinone biosynthesis: 13, 11
- Amino sugar and nucleotide sugar metabolism: 11, 10
- Galactose metabolism: 11, 24
- Pentose phosphate pathway: 11, 13
- Glycolysis / Gluconeogenesis: 10, 12
- Glycine, serine and threonine metabolism: 9, 9
- Alanine, aspartate and glutamate metabolism: 9, 8
- Histidine metabolism: 8, 9
- Cysteine and methionine metabolism: 8, 5
- Starch and sucrose metabolism: 7, 6
- Pentose and glucuronate interconversions: 7, 8
- Terpenoid backbone biosynthesis: 7, 4
- Streptomycin biosynthesis: 6, 8
- Lysine biosynthesis: 6, 3
- Pyruvate metabolism: 6, 9
- Peptidoglycan biosynthesis: 5, 3
- One carbon pool by folate: 5, 3
- Nicotinate and nicotinamide metabolism: 5, 4
- Fructose and mannose metabolism: 5, 9
- Fatty acid biosynthesis: 5, 1
- Phenylalanine, tyrosine and tryptophan biosynthesis: 4, 4
- Pantothenate and CoA biosynthesis: 4, 3
- Arginine and proline metabolism: 4, 2
- Inositol phosphate metabolism: 4, 3
- Nitrogen metabolism: 4, 1
- Glycerophospholipid metabolism: 3, 2
- Glyoxylate and dicarboxylate metabolism: 3, 4
- Folate biosynthesis: 3, 2
- D-Glutamine and D-glutamate metabolism: 3, 2
- Valine, leucine and isoleucine degradation: 3, 0
- Taurine and hypotaurine metabolism: 2, 3
- Propanoate metabolism: 2, 3
- D-Alanine metabolism: 2, 1
- Vitamin B6 metabolism: 2, 1
- Glycerolipid metabolism: 2, 4
- Lipid A-core biosynthesis (E. coli K-12): 2, 0
- Steroid biosynthesis: 2, 0
- Riboflavin metabolism: 2, 0
- S-adenosyl-L-methionine cycle I: 1, 1
- superpathway of chorismate metabolism: 1, 3
- Fatty Acid Degradation: 1, 1
- glycerol degradation I: 1, 1
- superpathway of phospholipid biosynthesis I (bacteria): 1, 1
- Synthesis and degradation of ketone bodies: 1, 1
- Lysine degradation: 1, 0
- Butanoate metabolism: 1, 1
- heterolactic fermentation: 1, 1
- ATP biosynthesis: 1, 2
- Citrate cycle (TCA cycle): 1, 1
- superpathway of methylglyoxal degradation: 1, 1
- Fatty acid elongation: 1, 1
- Carbon fixation in photosynthetic organisms: 1, 1
- Thiamine metabolism: 1, 1
- Aminobenzoate degradation: 1, 1
- superpathway of histidine, purine, and pyrimidine biosynthesis: 1, 1
- pentose phosphate pathway (oxidative branch) I: 1, 1
- Phenylalanine metabolism: 1, 2
- Glutathione metabolism: 1, 0
- superpathway of ergosterol biosynthesis I: 1, 0
- L-isoleucine degradation I: 1, 0

Biomass reaction GramNegativeBiomass auto biomass: 40.1102 ATP + 0.0149606 dCTP + 35.5403 H2O + DNA replication + 0.219088 L-Glutamate + 0.00309647 10-Formyltetrahydrofolate + 0.00309647 CoA + 0.00309647 ACP + 0.0841036 CTP + 0.50987 Glycine + 0.00309647 NADP + 0.00309647 5-Methyltetrahydrofolate + 0.00309647 S-Adenosyl-L-methionine + 0.00309647 NAD + 0.0761465 L-Cysteine + 0.00309647 Menaquinone 8 + 0.179456 L-Serine + 0.00309647 Tetrahydrofolate + 0.246697 L-Arginine + 0.0170818 TTP + 0.219088 L-Glutamine + 0.00309647 Ubiquinone-8 + 0.127801 L-Methionine + 0.135407 GTP + 0.0170818 dATP + 0.0908319 UTP + RNA transcription + 0.00309647 2-Demethylmenaquinone 8 + 0.200831 L-Aspartate + 0.120677 L-Tyrosine + Protein biosynthesis + 0.010648 Phosphatidylglycerol dioctadecanoyl + 0.010648 Diisoheptadecanoylphosphatidylglycerol + 0.0472019 L-Tryptophan + 0.0792636 L-Histidine + 0.184355 L-Proline + 0.0149606 dGTP + 0.285438 L-Lysine + 0.00309647 Mg + 0.010648 Dianteisoheptadecanoylphosphatidylglycerol + 0.427934 L-Alanine + 0.211073 L-Threonine + 0.00309647 fe3 + 0.0250106 Bactoprenyl diphosphate + 0.154519 L-Phenylalanine + 0.00309647 GSH + 0.010648 Dianteisoheptadecanoylphosphatidylethanolamine + 0.00309647 Mn2+ + 0.00309647 Riboflavin + 0.00309647 TPP + 0.0250106 Peptidoglycan polymer (n subunits) + 0.200831 L-Asparagine + 0.00309647 Cu2+ + 0.00309647 Siroheme + 0.00309647 Calomide + 0.00309647 Pyridoxal phosphate + 0.010648 Anteisoheptadecanoylcardiolipin (B. subtilis) + 0.375389 L-Leucine + 0.010648 Stearoylcardiolipin (B. subtilis) + 0.241799 L-Isoleucine + 0.352233 L-Valine + 0.00309647 Heme + 0.00309647 Putrescine + 0.0250106 core oligosaccharide lipid A + 0.00309647 Sulfate + 0.00309647 Fe2+ + 0.00309647 FAD + 0.00309647 Ca2+ + 0.00309647 K+ + 0.010648 Isoheptadecanoylcardiolipin (B. subtilis) + 0.00309647 Spermidine + 0.010648 phosphatidylethanolamine dioctadecanoyl + 0.00309647 Cl- + 0.00309647 Co2+ + 0.010648 Diisoheptadecanoylphosphatidylethanolamine + 0.00309647 Zn2+ => 0.484603 PPi + 40 H+ + 40 ADP + 39.9969 Phosphate + 0.00309647 Dimethylbenzimidazole + 0.00309647 Cobinamide + 0.00309647 apo-ACP + 0.0250106 Peptidoglycan polymer (n-1 subunits) + Biomass